EMBL GEMs Selenomonas ruminantium AB3002: Inorganic Ion Transport and Metabolism
Organism: Selenomonas ruminantium AB3002
31 reactions and 15 genes.
The model file names no subsystems; reactions are grouped by the subsystem or pathway that their identifiers have in BiGG, VMH, KEGG or MetaCyc, so a group may be only a fragment of its pathway.

reaction | equation | compartment | EC | gene rule | PMID
CLt3_2pp: Chloride transport out via proton antiport (2:1) (periplasm) | H+ [cytosol] + 2 Chloride [periplasm] => 2 Chloride [cytosol] + H+ [periplasm] | several | - | - | -
FEENTERabcpp: Fe-enterobactin transport via ABC system (periplasm) | ATP [cytosol] + H2O [cytosol] + Fe-enterobactin [periplasm] => ADP [cytosol] + Fe-enterobactin [cytosol] + H+ [cytosol] + Phosphate [cytosol] | several | 3.6.3.34 | - | -
ENTERES2: Enterochelin Esterase (Fe containing) | Fe-enterobactin + 3 H2O => 3 2,3-dihydroxybenzoylserine + Fe3+ + 3 H+ | cytosol | - | - | -
FEENTERR1: Fe-enterobactin reduction (Fe(III)-unloading) | FADH2 + 2 Fe-enterobactin => 2 Enterochelin + FAD + 2 Fe2+ + 2 H+ | cytosol | - | - | -
FE2t3pp: Iron (Fe+2) transport out via proton antiport (periplasm) | Fe2+ [cytosol] + H+ [periplasm] => H+ [cytosol] + Fe2+ [periplasm] | several | - | WP_029546251.1 | -
FE2abcpp: Iron (II) transport via ABC system (periplasm) | ATP [cytosol] + H2O [cytosol] + Fe2+ [periplasm] => ADP [cytosol] + Fe2+ [cytosol] + H+ [cytosol] + Phosphate [cytosol] | several | - | WP_029546185.1 | -
FE2tpp: Iron (+2) transport in via permease (no H+) | Fe2+ [periplasm] => Fe2+ [cytosol] | several | - | WP_029540623.1 | -
FEENTERtex: Enterochelin transport (secretion periplasm) | Enterochelin [periplasm] + H+ [periplasm] => H+ [cytosol] + Enterochelin [extracellular space] | several | - | WP_051650073.1 or WP_080705895.1 | -
Kt2pp: Potassium transport in via proton symport (periplasm) | H+ [periplasm] + Potassium [periplasm] => H+ [cytosol] + Potassium [cytosol] | several | - | WP_029541527.1 or (WP_029541525.1 and WP_029541527.1) | -
MG2uabcpp: Magnesium (Mg+2) ABC transporter (ubtake, periplasm) | ATP [cytosol] + H2O [cytosol] + Magnesium [periplasm] => ADP [cytosol] + H+ [cytosol] + Magnesium [cytosol] + Phosphate [cytosol] | several | 3.6.3.2 | WP_037376938.1 | -
NH4tpp: Ammonia reversible transport (periplasm) | Ammonium [periplasm] <=> Ammonium [cytosol] | several | - | none (spontaneous) | -
NI2t3pp: Nickle (Ni+2) transport out via proton antiport (periplasm) | Nickel [cytosol] + H+ [periplasm] => H+ [cytosol] + Nickel [periplasm] | several | - | WP_029546251.1 | -
NO2t2rpp: Nitrite transport in via proton symport, reversible (periplasm) | H+ [periplasm] + Nitrite [periplasm] <=> H+ [cytosol] + Nitrite [cytosol] | several | - | WP_029542368.1 | -
PIt2rpp: Phosphate reversible transport via symport (periplasm) | H+ [periplasm] + Phosphate [periplasm] <=> H+ [cytosol] + Phosphate [cytosol] | several | - | WP_029545094.1 | -
SALCHS4FEabcpp: Salmochelin S4 Fe III transport via ABC system periplasm | ATP [cytosol] + H2O [cytosol] + Salmochelin-S4-Fe-III [periplasm] => ADP [cytosol] + H+ [cytosol] + Phosphate [cytosol] + Salmochelin-S4-Fe-III [cytosol] | several | - | - | -
SALCHS4FER1: Salmochelin S4 Fe III reduction Fe III unloading | FADH2 + 2 Salmochelin-S4-Fe-III => FAD + 2 Fe2+ + 2 H+ + 2 Salmochelin-S4 | cytosol | - | - | -
SALCHS4tex: Salmochelin S4 transport secretion periplasm | H+ [periplasm] + Salmochelin-S4 [periplasm] => H+ [cytosol] + Salmochelin-S4 [extracellular space] | several | - | - | -
SO4t2pp: Sulfate transport in via proton symport (periplasm to cytoplasm) | H+ [periplasm] + Sulfate [periplasm] => H+ [cytosol] + Sulfate [cytosol] | several | - | - | -
CD2t3pp: Cadmium (Cd+2) transport out via proton antiport (periplasm) | Cadmium [cytosol] + H+ [periplasm] => H+ [cytosol] + Cadmium [periplasm] | several | - | WP_029546251.1 | -
CD2tpp: Cadmium (+2) transport in via permease (no H+) | Cadmium [periplasm] => Cadmium [cytosol] | several | - | WP_029540623.1 | -
COBALT2t3pp: Cobalt (Co+2) transport out via proton antiport (periplasm) | Co2+ [cytosol] + H+ [periplasm] => H+ [cytosol] + Co2+ [periplasm] | several | - | WP_029546251.1 | -
COBALT2tpp: Cobalt transport in via permease (no H+) | Co2+ [periplasm] => Co2+ [cytosol] | several | - | WP_029540623.1 | -
CU2abcpp: Copper (Cu+2) ABC transporter (periplasm) | ATP [cytosol] + Cu2+ [cytosol] + H2O [cytosol] => ADP [cytosol] + H+ [cytosol] + Phosphate [cytosol] + Cu2+ [periplasm] | several | 3.6.3.4 | WP_029540632.1 | -
CU2tpp: Copper transport in via permease (no H+) | Cu2+ [periplasm] => Cu2+ [cytosol] | several | - | WP_029540623.1 | -
MN2t3pp: Manganese (Mn+2) transport out via proton antiport (periplasm) | Mn2+ [cytosol] + H+ [periplasm] => H+ [cytosol] + Mn2+ [periplasm] | several | - | WP_029546251.1 | -
MN2tpp: Manganese transport in via permease (no H+) | Mn2+ [periplasm] => Mn2+ [cytosol] | several | - | WP_029540623.1 | -
MNabc_1: Manganese Mn2 transport via ABC system periplasm | ATP [cytosol] + H2O [cytosol] + Mn2+ [periplasm] => ADP [cytosol] + H+ [cytosol] + Mn2+ [cytosol] + Phosphate [cytosol] | several | 3.6.3.35 | WP_029540743.1 and WP_029544883.1 and WP_029545588.1 | -
ZN2abcpp: Zinc (Zn+2) ABC transporter, efflux (periplasm) | ATP [cytosol] + H2O [cytosol] + Zinc [cytosol] => ADP [cytosol] + H+ [cytosol] + Phosphate [cytosol] + Zinc [periplasm] | several | 3.6.3.5 | WP_029540631.1 | -
ZN2tpp: Zinc transport in via permease (no H+) | Zinc [periplasm] => Zinc [cytosol] | several | - | WP_029540623.1 | -
ZN2t3pp: Zinc (Zn+2) transport out via proton antiport (periplasm) | Zinc [cytosol] + H+ [periplasm] => H+ [cytosol] + Zinc [periplasm] | several | - | WP_029546251.1 | -
ZNabcpp: Zinc (Zn+2) transport via ABC system (periplasm) | ATP [cytosol] + H2O [cytosol] + Zinc [periplasm] => ADP [cytosol] + H+ [cytosol] + Phosphate [cytosol] + Zinc [cytosol] | several | 3.6.3.5 | WP_029540743.1 and WP_029544883.1 and WP_029545588.1 | -

Genes: WP_029546251.1, WP_029540623.1, WP_029540632.1, WP_029546185.1, WP_051650073.1, WP_080705895.1, WP_029541527.1, WP_029541525.1, WP_037376938.1, WP_029540743.1, WP_029544883.1, WP_029545588.1, WP_029542368.1, WP_029545094.1, WP_029540631.1